Glycerophospholipid metabolism in an organism or community that the file does not name (part 2 of 2)
Subsystem of SRR9219862.asm1 (Gibbons-Lab/2021_microbiome_course_data), a genome-scale metabolic model of an organism or community that the file does not name. It holds 162 reactions and 29 genes.
The model file names no subsystems; reactions are grouped by the subsystem or pathway that their identifiers have in BiGG, VMH, KEGG or MetaCyc, so a group may be only a fragment of its pathway.

83. Lysophospholipase L2 (2-acylglycerophosphoglycerol, n-C14:1) (LPLIPAL2G141)
   2-Acyl-sn-glycero-3-phosphoglycerol (n-C14:1) + H2O -> Glycerophosphoglycerol + H+ + Tetradecenoate (n-C14:1)  (cytosol)
   Genes: k141_89_56

84. Lysophospholipase L2 (2-acylglycerophosphoglycerol, n-C16:1) (LPLIPAL2G161)
   2-Acyl-sn-glycero-3-phosphoglycerol (n-C16:1) + H2O -> Glycerophosphoglycerol + H+ + Hexadecenoate (n-C16:1)  (cytosol)
   Genes: k141_89_56

85. Phosphatidylglycerol phosphate phosphatase (periplasm, n-C14:0) (PGPP120pp), EC 3.1.3.27
   H2O + Phosphatidylglycerophosphate (didodecanoyl, n-C12:0) -> Phosphatidylglycerol (didodecanoyl, n-C12:0) + Phosphate  (periplasm)
   Genes: k141_1208_41 or k141_75_51

86. Cardiolipin synthase (periplasmic, n-C12:0) (CLPNS120pp)
   2 Phosphatidylglycerol (didodecanoyl, n-C12:0) <-> Cardiolipin (tetradodecanoyl, n-C12:0) + Glycerol  (periplasm)
   Genes: k141_1208_12 or k141_588_99 or k141_903_131

87. Cardiolipin hydrolase (periplasm, n-C12:0) (CLPNH120pp)
   Cardiolipin (tetradodecanoyl, n-C12:0) + H2O -> H+ + 1,2-didodecanoyl-sn-glycerol 3-phosphate + Phosphatidylglycerol (didodecanoyl, n-C12:0)  (periplasm)

88. Phospholipase A1 (phosphatidate, n-C12:0) (periplasm) (PLIPA1A120pp), EC 3.1.1.32
   H2O + 1,2-didodecanoyl-sn-glycerol 3-phosphate -> 2-dodecanoyl-sn-glycerol 3-phosphate + Dodecanoate (n-C12:0)  (periplasm)
   Genes: k141_89_52

89. Phospholipase A2 (phosphatidate, n-C12:0) (periplasm) (PLIPA2A120pp), EC 3.1.1.4
   H2O + 1,2-didodecanoyl-sn-glycerol 3-phosphate -> 1-dodecanoyl-sn-glycerol 3-phosphate + Dodecanoate (n-C12:0) + H+  (periplasm)
   Genes: k141_89_52

90. Lysophospholipase L1 (2-acylglycerophosphotidate, n-C12:0) (periplasm) (LPLIPAL1A120pp), EC 3.1.1.5
   1-dodecanoyl-sn-glycerol 3-phosphate + H2O -> Dodecanoate (n-C12:0) + Glycerol 3-phosphate + H+  (periplasm)
   Genes: k141_75_129

91. Phospholipase A1 (phosphatidylglycerol, n-C12:0) (periplasm) (PLIPA1G120pp)
   H2O + Phosphatidylglycerol (didodecanoyl, n-C12:0) -> 2-Acyl-sn-glycero-3-phosphoglycerol (n-C12:0) + Dodecanoate (n-C12:0) + H+  (periplasm)
   Genes: k141_89_52

92. Phospholipase A2 (phosphatidylglycerol, n-C12:0) (periplasm) (PLIPA2G120pp)
   H2O + Phosphatidylglycerol (didodecanoyl, n-C12:0) -> 1-Acyl-sn-glycero-3-phosphoglycerol (n-C12:0) + Dodecanoate (n-C12:0) + H+  (periplasm)
   Genes: k141_89_52

93. Lysophospholipase L1 (2-acylglycerophosphoglycerol, n-C12:0) (periplasm) (LPLIPAL1G120pp)
   1-Acyl-sn-glycero-3-phosphoglycerol (n-C12:0) + H2O -> Dodecanoate (n-C12:0) + Glycerophosphoglycerol + H+  (periplasm)
   Genes: k141_75_129

94. Glycerophosphodiester phosphodiesterase (Glycerophosphoglycerol) (GPDDA4pp), EC 3.1.4.46
   Glycerophosphoglycerol + H2O -> Glycerol 3-phosphate + Glycerol + H+  (periplasm)
   Genes: k141_1080_5

95. Cardiolipin synthase (periplasmic, n-C14:0) (CLPNS140pp)
   2 Phosphatidylglycerol (ditetradecanoyl, n-C14:0) <-> Cardiolipin (tetratetradecanoyl, n-C14:0) + Glycerol  (periplasm)
   Genes: k141_1208_12 or k141_588_99 or k141_903_131

96. Cardiolipin hydrolase (periplasm, n-C14:0) (CLPNH140pp)
   Cardiolipin (tetratetradecanoyl, n-C14:0) + H2O -> H+ + 1,2-ditetradecanoyl-sn-glycerol 3-phosphate + Phosphatidylglycerol (ditetradecanoyl, n-C14:0)  (periplasm)

97. Phosphatidate phosphatase (periplasmic, n-C14:0) (PAPA140pp)
   H2O + 1,2-ditetradecanoyl-sn-glycerol 3-phosphate -> 1,2-Diacyl-sn-glycerol (ditetradecanoyl, n-C14:0) + Phosphate  (periplasm)
   Genes: k141_1208_41

98. Phospholipase A1 (phosphatidylglycerol, n-C14:0) (periplasm) (PLIPA1G140pp)
   H2O + Phosphatidylglycerol (ditetradecanoyl, n-C14:0) -> 2-Acyl-sn-glycero-3-phosphoglycerol (n-C14:0) + H+ + Tetradecanoate (n-C14:0)  (periplasm)
   Genes: k141_89_52

99. Cardiolipin synthase (periplasmic, n-C14:1) (CLPNS141pp)
   2 Phosphatidylglycerol (ditetradec-7-enoyl, n-C14:1) <-> Cardiolipin (tetratetradec-7-enoyl, n-C14:1) + Glycerol  (periplasm)
   Genes: k141_1208_12 or k141_588_99 or k141_903_131

100. Cardiolipin hydrolase (periplasm, n-C14:1) (CLPNH141pp)
   Cardiolipin (tetratetradec-7-enoyl, n-C14:1) + H2O -> H+ + 1,2-ditetradec-7-enoyl-sn-glycerol 3-phosphate + Phosphatidylglycerol (ditetradec-7-enoyl, n-C14:1)  (periplasm)

101. Phospholipase A1 (phosphatidate, n-C14:1) (periplasm) (PLIPA1A141pp), EC 3.1.1.32
   H2O + 1,2-ditetradec-7-enoyl-sn-glycerol 3-phosphate -> 2-tetradec-7-enoyl-sn-glycerol 3-phosphate + Tetradecenoate (n-C14:1)  (periplasm)
   Genes: k141_89_52

102. Phospholipase A2 (phosphatidate, n-C14:1) (periplasm) (PLIPA2A141pp), EC 3.1.1.4
   H2O + 1,2-ditetradec-7-enoyl-sn-glycerol 3-phosphate -> 1-tetradec-7-enoyl-sn-glycerol 3-phosphate + H+ + Tetradecenoate (n-C14:1)  (periplasm)
   Genes: k141_89_52

103. Lysophospholipase L1 (2-acylglycerophosphotidate, n-C14:1) (periplasm) (LPLIPAL1A141pp), EC 3.1.1.5
   1-tetradec-7-enoyl-sn-glycerol 3-phosphate + H2O -> Glycerol 3-phosphate + H+ + Tetradecenoate (n-C14:1)  (periplasm)
   Genes: k141_75_129

104. Phospholipase A1 (phosphatidylglycerol, n-C14:1) (periplasm) (PLIPA1G141pp)
   H2O + Phosphatidylglycerol (ditetradec-7-enoyl, n-C14:1) -> 2-Acyl-sn-glycero-3-phosphoglycerol (n-C14:1) + H+ + Tetradecenoate (n-C14:1)  (periplasm)
   Genes: k141_89_52

105. Phospholipase A2 (phosphatidylglycerol, n-C14:1) (periplasm) (PLIPA2G141pp)
   H2O + Phosphatidylglycerol (ditetradec-7-enoyl, n-C14:1) -> 1-Acyl-sn-glycero-3-phosphoglycerol (n-C14:1) + H+ + Tetradecenoate (n-C14:1)  (periplasm)
   Genes: k141_89_52

106. Lysophospholipase L1 (2-acylglycerophosphoglycerol, n-C14:1) (periplasm) (LPLIPAL1G141pp)
   1-Acyl-sn-glycero-3-phosphoglycerol (n-C14:1) + H2O -> Glycerophosphoglycerol + H+ + Tetradecenoate (n-C14:1)  (periplasm)
   Genes: k141_75_129

107. Cardiolipin synthase (periplasmic, n-C16:0) (CLPNS160pp)
   2 Phosphatidylglycerol (dihexadecanoyl, n-C16:0) <-> Cardiolipin (tetrahexadecanoyl, n-C16:0) + Glycerol  (periplasm)
   Genes: k141_1208_12 or k141_588_99 or k141_903_131

108. Cardiolipin hydrolase (periplasm, n-C16:0) (CLPNH160pp)
   Cardiolipin (tetrahexadecanoyl, n-C16:0) + H2O -> H+ + 1,2-dihexadecanoyl-sn-glycerol 3-phosphate + Phosphatidylglycerol (dihexadecanoyl, n-C16:0)  (periplasm)

109. Phosphatidate phosphatase (periplasmic, n-C16:0) (PAPA160pp), EC 3.1.3.4
   H2O + 1,2-dihexadecanoyl-sn-glycerol 3-phosphate -> 1,2-Diacyl-sn-glycerol (dihexadecanoyl, n-C16:0) + Phosphate  (periplasm)
   Genes: k141_1208_41

110. Phospholipase A1 (phosphatidylglycerol, n-C16:0) (periplasm) (PLIPA1G160pp)
   H2O + Phosphatidylglycerol (dihexadecanoyl, n-C16:0) -> 2-Acyl-sn-glycero-3-phosphoglycerol (n-C16:0) + H+ + Hexadecanoate (n-C16:0)  (periplasm)
   Genes: k141_89_52

111. Cardiolipin synthase (periplasmic, n-C16:1) (CLPNS161pp)
   2 Phosphatidylglycerol (dihexadec-9-enoyl, n-C16:1) <-> Cardiolipin (tetrahexadec-9-enoyl, n-C16:1) + Glycerol  (periplasm)
   Genes: k141_1208_12 or k141_588_99 or k141_903_131

112. Cardiolipin hydrolase (periplasm, n-C16:1) (CLPNH161pp)
   Cardiolipin (tetrahexadec-9-enoyl, n-C16:1) + H2O -> H+ + 1,2-dihexadec-9-enoyl-sn-glycerol 3-phosphate + Phosphatidylglycerol (dihexadec-9-enoyl, n-C16:1)  (periplasm)

113. Phospholipase A1 (phosphatidate, n-C16:1) (periplasm) (PLIPA1A161pp)
   H2O + 1,2-dihexadec-9-enoyl-sn-glycerol 3-phosphate -> 2-hexadec-9-enoyl-sn-glycerol 3-phosphate + Hexadecenoate (n-C16:1)  (periplasm)
   Genes: k141_89_52

114. Phospholipase A2 (phosphatidate, n-C16:1) (periplasm) (PLIPA2A161pp)
   H2O + 1,2-dihexadec-9-enoyl-sn-glycerol 3-phosphate -> 1-hexadec-9-enoyl-sn-glycerol 3-phosphate + H+ + Hexadecenoate (n-C16:1)  (periplasm)
   Genes: k141_89_52

115. Lysophospholipase L1 (2-acylglycerophosphotidate, n-C16:1) (periplasm) (LPLIPAL1A161pp)
   1-hexadec-9-enoyl-sn-glycerol 3-phosphate + H2O -> Glycerol 3-phosphate + H+ + Hexadecenoate (n-C16:1)  (periplasm)
   Genes: k141_75_129

116. Phospholipase A1 (phosphatidylglycerol, n-C16:1) (periplasm) (PLIPA1G161pp)
   H2O + Phosphatidylglycerol (dihexadec-9-enoyl, n-C16:1) -> 2-Acyl-sn-glycero-3-phosphoglycerol (n-C16:1) + H+ + Hexadecenoate (n-C16:1)  (periplasm)
   Genes: k141_89_52

117. Phospholipase A2 (phosphatidylglycerol, n-C16:1) (periplasm) (PLIPA2G161pp)
   H2O + Phosphatidylglycerol (dihexadec-9-enoyl, n-C16:1) -> 1-Acyl-sn-glycero-3-phosphoglycerol (n-C16:1) + H+ + Hexadecenoate (n-C16:1)  (periplasm)
   Genes: k141_89_52

118. Lysophospholipase L1 (2-acylglycerophosphoglycerol, n-C16:1) (periplasm) (LPLIPAL1G161pp)
   1-Acyl-sn-glycero-3-phosphoglycerol (n-C16:1) + H2O -> Glycerophosphoglycerol + H+ + Hexadecenoate (n-C16:1)  (periplasm)
   Genes: k141_75_129

119. Cardiolipin synthase (periplasmic, n-C18:0) (CLPNS180pp)
   2 Phosphatidylglycerol (dioctadecanoyl, n-C18:0) <-> Cardiolipin (tetraoctadecanoyl, n-C18:0) + Glycerol  (periplasm)
   Genes: k141_1208_12 or k141_588_99 or k141_903_131

120. Cardiolipin hydrolase (periplasm, n-C18:0) (CLPNH180pp)
   Cardiolipin (tetraoctadecanoyl, n-C18:0) + H2O -> H+ + 1,2-dioctadecanoyl-sn-glycerol 3-phosphate + Phosphatidylglycerol (dioctadecanoyl, n-C18:0)  (periplasm)

121. Phosphatidate phosphatase (periplasmic, n-C18:0) (PAPA180pp)
   H2O + 1,2-dioctadecanoyl-sn-glycerol 3-phosphate -> 1,2-Diacyl-sn-glycerol (dioctadecanoyl, n-C18:0) + Phosphate  (periplasm)
   Genes: k141_1208_41

122. Phospholipase A1 (phosphatidylglycerol, n-C18:0) (periplasm) (PLIPA1G180pp)
   H2O + Phosphatidylglycerol (dioctadecanoyl, n-C18:0) -> 2-Acyl-sn-glycero-3-phosphoglycerol (n-C18:0) + H+ + Octadecanoate (n-C18:0)  (periplasm)
   Genes: k141_89_52

123. Cardiolipin synthase (periplasmic, n-C18:1) (CLPNS181pp)
   2 Phosphatidylglycerol (dioctadec-11-enoyl, n-C18:1) <-> Cardiolipin (tetraoctadec-11-enoyl, n-C18:1) + Glycerol  (periplasm)
   Genes: k141_1208_12 or k141_588_99 or k141_903_131

124. Cardiolipin hydrolase (periplasm, n-C18:1) (CLPNH181pp)
   Cardiolipin (tetraoctadec-11-enoyl, n-C18:1) + H2O -> H+ + 1,2-dioctadec-11-enoyl-sn-glycerol 3-phosphate + Phosphatidylglycerol (dioctadec-11-enoyl, n-C18:1)  (periplasm)

125. Phosphatidate phosphatase (periplasmic, n-C18:1) (PAPA181pp)
   H2O + 1,2-dioctadec-11-enoyl-sn-glycerol 3-phosphate -> 1,2-Diacyl-sn-glycerol (dioctadec-11-enoyl, n-C18:1) + Phosphate  (periplasm)
   Genes: k141_1208_41

126. Phospholipase A1 (phosphatidylglycerol, n-C18:1) (periplasm) (PLIPA1G181pp)
   H2O + Phosphatidylglycerol (dioctadec-11-enoyl, n-C18:1) -> 2-Acyl-sn-glycero-3-phosphoglycerol (n-C18:1) + H+ + Octadecenoate (n-C18:1)  (periplasm)
   Genes: k141_89_52

127. Phosphatidylglycerol phosphate phosphatase (periplasm, n-C14:0) (PGPP140pp)
   H2O + Phosphatidylglycerophosphate (ditetradecanoyl, n-C14:0) -> Phosphatidylglycerol (ditetradecanoyl, n-C14:0) + Phosphate  (periplasm)
   Genes: k141_1208_41 or k141_75_51

128. Phosphatidylglycerol phosphate phosphatase (periplasm, n-C14:1) (PGPP141pp)
   H2O + Phosphatidylglycerophosphate (ditetradec-7-enoyl, n-C14:1) -> Phosphatidylglycerol (ditetradec-7-enoyl, n-C14:1) + Phosphate  (periplasm)
   Genes: k141_1208_41 or k141_75_51

129. Phosphatidylglycerol phosphate phosphatase (periplasm, n-C16:0) (PGPP160pp), EC 3.1.3.27
   H2O + Phosphatidylglycerophosphate (dihexadecanoyl, n-C16:0) -> Phosphatidylglycerol (dihexadecanoyl, n-C16:0) + Phosphate  (periplasm)
   Genes: k141_1208_41 or k141_75_51

130. Phosphatidylglycerol phosphate phosphatase (periplasm, n-C16:1) (PGPP161pp), EC 3.1.3.27
   H2O + Phosphatidylglycerophosphate (dihexadec-9-enoyl, n-C16:1) -> Phosphatidylglycerol (dihexadec-9-enoyl, n-C16:1) + Phosphate  (periplasm)
   Genes: k141_1208_41 or k141_75_51

131. Phosphatidylglycerol phosphate phosphatase (periplasm, n-C18:0) (PGPP180pp), EC 3.1.3.27
   H2O + Phosphatidylglycerophosphate (dioctadecanoyl, n-C18:0) -> Phosphatidylglycerol (dioctadecanoyl, n-C18:0) + Phosphate  (periplasm)
   Genes: k141_1208_41 or k141_75_51

132. Phosphatidylglycerol phosphate phosphatase (periplasm, n-C18:1) (PGPP181pp), EC 3.1.3.27
   H2O + Phosphatidylglycerophosphate (dioctadec-11-enoyl, n-C18:1) -> Phosphatidylglycerol (dioctadec-11-enoyl, n-C18:1) + Phosphate  (periplasm)
   Genes: k141_1208_41 or k141_75_51

133. Phospholipase A1 (phosphatidylethanolamine, n-C12:0) (periplasm) (PLIPA1E120pp)
   H2O + Phosphatidylethanolamine (didodecanoyl, n-C12:0) -> 2-Acyl-sn-glycero-3-phosphoethanolamine (n-C12:0) + Dodecanoate (n-C12:0) + H+  (periplasm)
   Genes: k141_89_52

134. Phospholipase A1 (phosphatidylethanolamine, n-C14:0) (periplasm) (PLIPA1E140pp)
   H2O + Phosphatidylethanolamine (ditetradecanoyl, n-C14:0) -> 2-Acyl-sn-glycero-3-phosphoethanolamine (n-C14:0) + H+ + Tetradecanoate (n-C14:0)  (periplasm)
   Genes: k141_89_52

135. Phospholipase A1 (phosphatidylethanolamine, n-C14:1) (periplasm) (PLIPA1E141pp)
   H2O + Phosphatidylethanolamine (ditetradec-7-enoyl, n-C14:1) -> 2-Acyl-sn-glycero-3-phosphoethanolamine (n-C14:1) + H+ + Tetradecenoate (n-C14:1)  (periplasm)
   Genes: k141_89_52

136. Phospholipase A1 (phosphatidylethanolamine, n-C16:0) (periplasm) (PLIPA1E160pp), EC 3.1.1.32
   H2O + Phosphatidylethanolamine (dihexadecanoyl, n-C16:0) -> 2-Acyl-sn-glycero-3-phosphoethanolamine (n-C16:0) + H+ + Hexadecanoate (n-C16:0)  (periplasm)
   Genes: k141_89_52

137. Phospholipase A1 (phosphatidylethanolamine, n-C16:1) (periplasm) (PLIPA1E161pp)
   H2O + Phosphatidylethanolamine (dihexadec-9enoyl, n-C16:1) -> 2-Acyl-sn-glycero-3-phosphoethanolamine (n-C16:1) + H+ + Hexadecenoate (n-C16:1)  (periplasm)
   Genes: k141_89_52

138. Phospholipase A1 (phosphatidylethanolamine, n-C18:0) (periplasm) (PLIPA1E180pp), EC 3.1.1.32
   H2O + Phosphatidylethanolamine (dioctadecanoyl, n-C18:0) -> 2-Acyl-sn-glycero-3-phosphoethanolamine (n-C18:0) + H+ + Octadecanoate (n-C18:0)  (periplasm)
   Genes: k141_89_52

139. Phospholipase A1 (phosphatidylethanolamine, n-C18:1) (periplasm) (PLIPA1E181pp)
   H2O + Phosphatidylethanolamine (dioctadec-11-enoyl, n-C18:1) -> 2-Acyl-sn-glycero-3-phosphoethanolamine (n-C18:1) + H+ + Octadecenoate (n-C18:1)  (periplasm)
   Genes: k141_89_52

140. Phospholipase A2 (phosphatidylethanolamine, n-C12:0) (periplasm) (PLIPA2E120pp)
   H2O + Phosphatidylethanolamine (didodecanoyl, n-C12:0) -> 1-Acyl-sn-glycero-3-phosphoethanolamine (n-C12:0) + Dodecanoate (n-C12:0) + H+  (periplasm)
   Genes: k141_89_52

141. Lysophospholipase L1 (2-acylglycerophosphoethanolamine, n-C12:0) (periplasm) (LPLIPAL1E120pp)
   1-Acyl-sn-glycero-3-phosphoethanolamine (n-C12:0) + H2O -> Dodecanoate (n-C12:0) + Sn-Glycero-3-phosphoethanolamine + H+  (periplasm)
   Genes: k141_75_129

142. Glycerophosphodiester phosphodiesterase (Glycerophosphoethanolamine) (GPDDA2pp), EC 3.1.4.2, 3.1.4.46
   Sn-Glycero-3-phosphoethanolamine + H2O -> Ethanolamine + Glycerol 3-phosphate + H+  (periplasm)
   Genes: k141_1080_5

143. Phospholipase A2 (phosphatidylethanolamine, n-C14:1) (periplasm) (PLIPA2E141pp)
   H2O + Phosphatidylethanolamine (ditetradec-7-enoyl, n-C14:1) -> 1-Acyl-sn-glycero-3-phosphoethanolamine (n-C14:1) + H+ + Tetradecenoate (n-C14:1)  (periplasm)
   Genes: k141_89_52

144. Lysophospholipase L1 (2-acylglycerophosphoethanolamine, n-C14:1) (periplasm) (LPLIPAL1E141pp)
   1-Acyl-sn-glycero-3-phosphoethanolamine (n-C14:1) + H2O -> Sn-Glycero-3-phosphoethanolamine + H+ + Tetradecenoate (n-C14:1)  (periplasm)
   Genes: k141_75_129

145. Phospholipase A2 (phosphatidylethanolamine, n-C16:1) (periplasm) (PLIPA2E161pp)
   H2O + Phosphatidylethanolamine (dihexadec-9enoyl, n-C16:1) -> 1-Acyl-sn-glycero-3-phosphoethanolamine (n-C16:1) + H+ + Hexadecenoate (n-C16:1)  (periplasm)
   Genes: k141_89_52

146. Lysophospholipase L1 (2-acylglycerophosphoethanolamine, n-C16:1) (periplasm) (LPLIPAL1E161pp)
   1-Acyl-sn-glycero-3-phosphoethanolamine (n-C16:1) + H2O -> Sn-Glycero-3-phosphoethanolamine + H+ + Hexadecenoate (n-C16:1)  (periplasm)
   Genes: k141_75_129

147. CDP-Diacylglycerol pyrophostatase (n-C14:0) (CDAPPA140), EC 3.6.1.26
   CDP-1,2-ditetradecanoylglycerol + H2O -> CMP + 2 H+ + 1,2-ditetradecanoyl-sn-glycerol 3-phosphate  (cytosol)
   Genes: k141_376_11

148. CDP-diacylglycerol synthetase (n-C14:0) (DASYN140), EC 2.7.7.41
   CTP + H+ + 1,2-ditetradecanoyl-sn-glycerol 3-phosphate -> CDP-1,2-ditetradecanoylglycerol + Diphosphate  (cytosol)
   Genes: k141_399_42 or k141_783_65

149. Phosphatidate phosphatase (n-C14:0) (PAPA140)
   H2O + 1,2-ditetradecanoyl-sn-glycerol 3-phosphate -> 1,2-Diacyl-sn-glycerol (ditetradecanoyl, n-C14:0) + Phosphate  (cytosol)
   Genes: k141_1208_41

150. Diacylglycerol kinase (n-C14:0) (DAGK140)
   1,2-Diacyl-sn-glycerol (ditetradecanoyl, n-C14:0) + ATP -> ADP + H+ + 1,2-ditetradecanoyl-sn-glycerol 3-phosphate  (cytosol)
   Genes: k141_330_39

151. CDP-Diacylglycerol pyrophostatase (n-C16:0) (CDAPPA160), EC 3.6.1.26
   CDP-1,2-dihexadecanoylglycerol + H2O -> CMP + 2 H+ + 1,2-dihexadecanoyl-sn-glycerol 3-phosphate  (cytosol)
   Genes: k141_376_11

152. CDP-diacylglycerol synthetase (n-C16:0) (DASYN160), EC 2.7.7.41
   CTP + H+ + 1,2-dihexadecanoyl-sn-glycerol 3-phosphate -> CDP-1,2-dihexadecanoylglycerol + Diphosphate  (cytosol)
   Genes: k141_399_42 or k141_783_65

153. Phosphatidate phosphatase (n-C16:0) (PAPA160), EC 3.1.3.4
   H2O + 1,2-dihexadecanoyl-sn-glycerol 3-phosphate -> 1,2-Diacyl-sn-glycerol (dihexadecanoyl, n-C16:0) + Phosphate  (cytosol)
   Genes: k141_1208_41

154. Diacylglycerol kinase (n-C16:0) (DAGK160), EC 2.7.1.107
   1,2-Diacyl-sn-glycerol (dihexadecanoyl, n-C16:0) + ATP -> ADP + H+ + 1,2-dihexadecanoyl-sn-glycerol 3-phosphate  (cytosol)
   Genes: k141_1100_24 or k141_330_39

155. CDP-Diacylglycerol pyrophostatase (n-C18:0) (CDAPPA180), EC 3.6.1.26
   CDP-1,2-dioctadecanoylglycerol + H2O -> CMP + 2 H+ + 1,2-dioctadecanoyl-sn-glycerol 3-phosphate  (cytosol)
   Genes: k141_376_11

156. CDP-diacylglycerol synthetase (n-C18:0) (DASYN180), EC 2.7.7.41
   CTP + H+ + 1,2-dioctadecanoyl-sn-glycerol 3-phosphate -> CDP-1,2-dioctadecanoylglycerol + Diphosphate  (cytosol)
   Genes: k141_399_42 or k141_783_65

157. Phosphatidate phosphatase (n-C18:0) (PAPA180)
   H2O + 1,2-dioctadecanoyl-sn-glycerol 3-phosphate -> 1,2-Diacyl-sn-glycerol (dioctadecanoyl, n-C18:0) + Phosphate  (cytosol)
   Genes: k141_1208_41

158. Diacylglycerol kinase (n-C18:0) (DAGK180)
   1,2-Diacyl-sn-glycerol (dioctadecanoyl, n-C18:0) + ATP -> ADP + H+ + 1,2-dioctadecanoyl-sn-glycerol 3-phosphate  (cytosol)
   Genes: k141_330_39

159. CDP-Diacylglycerol pyrophostatase (n-C18:1) (CDAPPA181), EC 3.6.1.26
   CDP-1,2-dioctadec-11-enoylglycerol + H2O -> CMP + 2 H+ + 1,2-dioctadec-11-enoyl-sn-glycerol 3-phosphate  (cytosol)
   Genes: k141_376_11

160. CDP-diacylglycerol synthetase (n-C18:1) (DASYN181), EC 2.7.7.41
   CTP + H+ + 1,2-dioctadec-11-enoyl-sn-glycerol 3-phosphate -> CDP-1,2-dioctadec-11-enoylglycerol + Diphosphate  (cytosol)
   Genes: k141_399_42 or k141_783_65

161. Phosphatidate phosphatase (n-C18:1) (PAPA181)
   H2O + 1,2-dioctadec-11-enoyl-sn-glycerol 3-phosphate -> 1,2-Diacyl-sn-glycerol (dioctadec-11-enoyl, n-C18:1) + Phosphate  (cytosol)
   Genes: k141_1208_41

162. Diacylglycerol kinase (n-C18:1) (DAGK181)
   1,2-Diacyl-sn-glycerol (dioctadec-11-enoyl, n-C18:1) + ATP -> ADP + H+ + 1,2-dioctadec-11-enoyl-sn-glycerol 3-phosphate  (cytosol)
   Genes: k141_330_39